A KEGG organism pathway
Organism: Streptococcus thermophilus ASCC 1275 (Prokaryotes > Bacteria > Bacilli > Streptococcus)
Projected from a reference pathway through KEGG orthologs, so not all of it need apply to this organism.
Only part of this genome's gene assignments is listed here. (part 1 of 4)

Reaction sequence 1
1) Acetyl-[acyl-carrier protein] + Malonyl-[acyl-carrier protein] <=> Acetoacetyl-[acp]. Acetyl-[acyl-carrier protein] + Malonyl-[acyl-carrier protein] <=> Acetoacetyl-[acp] + CO2 + Acyl-carrier protein (R04355, EC 2.3.1.179). Catalysed by 3-oxoacyl-[acyl-carrier-protein] synthase II: T303_03100.
2) Acetoacetyl-[acp] <=> (3R)-3-Hydroxybutanoyl-[acyl-carrier protein]. (3R)-3-Hydroxybutanoyl-[acyl-carrier protein] + NADP+ <=> Acetoacetyl-[acp] + NADPH + H+ (R04533, EC 1.1.1.100). Catalysed by 3-oxoacyl-[acyl-carrier protein] reductase: T303_03095.
3) (3R)-3-Hydroxybutanoyl-[acyl-carrier protein] <=> But-2-enoyl-[acyl-carrier protein]. (3R)-3-Hydroxybutanoyl-[acyl-carrier protein] <=> But-2-enoyl-[acyl-carrier protein] + H2O (R04428, EC 4.2.1.59). Catalysed by 3-hydroxyacyl-[acyl-carrier-protein] dehydratase: T303_03110.
4) But-2-enoyl-[acyl-carrier protein] <=> Butyryl-[acp]. Butyryl-[acp] + NAD+ <=> But-2-enoyl-[acyl-carrier protein] + NADH + H+ (R04429, EC 1.3.1.9). Catalysed by enoyl-[acyl-carrier protein] reductase II: T303_03085.
5) Butyryl-[acp] + Malonyl-[acyl-carrier protein] <=> 3-Oxohexanoyl-[acp]. Butyryl-[acp] + Malonyl-[acyl-carrier protein] <=> 3-Oxohexanoyl-[acp] + CO2 + Acyl-carrier protein (R04952, EC 2.3.1.179). Catalysed by 3-oxoacyl-[acyl-carrier-protein] synthase II: T303_03100.
6) 3-Oxohexanoyl-[acp] <=> (3R)-3-Hydroxyhexanoyl-[acyl-carrier protein]. (3R)-3-Hydroxyhexanoyl-[acyl-carrier protein] + NADP+ <=> 3-Oxohexanoyl-[acp] + NADPH + H+ (R04953, EC 1.1.1.100). Catalysed by 3-oxoacyl-[acyl-carrier protein] reductase: T303_03095.
7) (3R)-3-Hydroxyhexanoyl-[acyl-carrier protein] <=> trans-Hex-2-enoyl-[acp]. (3R)-3-Hydroxyhexanoyl-[acyl-carrier protein] <=> trans-Hex-2-enoyl-[acp] + H2O (R04954, EC 4.2.1.59). Catalysed by 3-hydroxyacyl-[acyl-carrier-protein] dehydratase: T303_03110.
8) trans-Hex-2-enoyl-[acp] <=> Hexanoyl-[acp]. Hexanoyl-[acp] + NAD+ <=> trans-Hex-2-enoyl-[acp] + NADH + H+ (R04955, EC 1.3.1.9). Catalysed by enoyl-[acyl-carrier protein] reductase II: T303_03085.
9) Hexanoyl-[acp] + Malonyl-[acyl-carrier protein] <=> 3-Oxooctanoyl-[acp]. Hexanoyl-[acp] + Malonyl-[acyl-carrier protein] <=> 3-Oxooctanoyl-[acp] + CO2 + Acyl-carrier protein (R04957, EC 2.3.1.179). Catalysed by 3-oxoacyl-[acyl-carrier-protein] synthase II: T303_03100.
10) 3-Oxooctanoyl-[acp] <=> (3R)-3-Hydroxyoctanoyl-[acyl-carrier protein]. (3R)-3-Hydroxyoctanoyl-[acyl-carrier protein] + NADP+ <=> 3-Oxooctanoyl-[acp] + NADPH + H+ (R04536, EC 1.1.1.100). Catalysed by 3-oxoacyl-[acyl-carrier protein] reductase: T303_03095.
11) (3R)-3-Hydroxyoctanoyl-[acyl-carrier protein] <=> trans-Oct-2-enoyl-[acp]. (3R)-3-Hydroxyoctanoyl-[acyl-carrier protein] <=> trans-Oct-2-enoyl-[acp] + H2O (R04537, EC 4.2.1.59). Catalysed by 3-hydroxyacyl-[acyl-carrier-protein] dehydratase: T303_03110.
12) trans-Oct-2-enoyl-[acp] <=> Octanoyl-[acp]. Octanoyl-[acp] + NAD+ <=> trans-Oct-2-enoyl-[acp] + NADH + H+ (R04958, EC 1.3.1.9). Catalysed by enoyl-[acyl-carrier protein] reductase II: T303_03085.
13) Octanoyl-[acp] + Malonyl-[acyl-carrier protein] <=> 3-Oxodecanoyl-[acp]. Octanoyl-[acp] + Malonyl-[acyl-carrier protein] <=> 3-Oxodecanoyl-[acp] + CO2 + Acyl-carrier protein (R04960, EC 2.3.1.179). Catalysed by 3-oxoacyl-[acyl-carrier-protein] synthase II: T303_03100.
14) 3-Oxodecanoyl-[acp] <=> (3R)-3-Hydroxydecanoyl-[acyl-carrier protein]. (3R)-3-Hydroxydecanoyl-[acyl-carrier protein] + NADP+ <=> 3-Oxodecanoyl-[acp] + NADPH (R04534, EC 1.1.1.100). Catalysed by 3-oxoacyl-[acyl-carrier protein] reductase: T303_03095.
15) (3R)-3-Hydroxydecanoyl-[acyl-carrier protein] <=> trans-Dec-2-enoyl-[acp]. (3R)-3-Hydroxydecanoyl-[acyl-carrier protein] <=> trans-Dec-2-enoyl-[acp] + H2O (R04535, EC 4.2.1.59). Catalysed by 3-hydroxyacyl-[acyl-carrier-protein] dehydratase: T303_03110.
16) trans-Dec-2-enoyl-[acp] <=> Decanoyl-[acp]. Decanoyl-[acp] + NAD+ <=> trans-Dec-2-enoyl-[acp] + NADH + H+ (R04961, EC 1.3.1.9). Catalysed by enoyl-[acyl-carrier protein] reductase II: T303_03085.
17) Decanoyl-[acp] + Malonyl-[acyl-carrier protein] <=> 3-Oxododecanoyl-[acp]. Decanoyl-[acp] + Malonyl-[acyl-carrier protein] <=> 3-Oxododecanoyl-[acp] + CO2 + Acyl-carrier protein (R04963, EC 2.3.1.179). Catalysed by 3-oxoacyl-[acyl-carrier-protein] synthase II: T303_03100.
18) 3-Oxododecanoyl-[acp] <=> (3R)-3-Hydroxydodecanoyl-[acyl-carrier protein]. (3R)-3-Hydroxydodecanoyl-[acyl-carrier protein] + NADP+ <=> 3-Oxododecanoyl-[acp] + NADPH + H+ (R04964, EC 1.1.1.100). Catalysed by 3-oxoacyl-[acyl-carrier protein] reductase: T303_03095.
19) (3R)-3-Hydroxydodecanoyl-[acyl-carrier protein] <=> trans-Dodec-2-enoyl-[acp]. (3R)-3-Hydroxydodecanoyl-[acyl-carrier protein] <=> trans-Dodec-2-enoyl-[acp] + H2O (R04965, EC 4.2.1.59). Catalysed by 3-hydroxyacyl-[acyl-carrier-protein] dehydratase: T303_03110.
20) trans-Dodec-2-enoyl-[acp] <=> Dodecanoyl-[acyl-carrier protein]. Dodecanoyl-[acyl-carrier protein] + NAD+ <=> trans-Dodec-2-enoyl-[acp] + NADH + H+ (R04724, EC 1.3.1.9). Catalysed by enoyl-[acyl-carrier protein] reductase II: T303_03085.
21) Dodecanoyl-[acyl-carrier protein] + Malonyl-[acyl-carrier protein] <=> 3-Oxotetradecanoyl-[acp]. Dodecanoyl-[acyl-carrier protein] + Malonyl-[acyl-carrier protein] <=> 3-Oxotetradecanoyl-[acp] + CO2 + Acyl-carrier protein (R04726, EC 2.3.1.179). Catalysed by 3-oxoacyl-[acyl-carrier-protein] synthase II: T303_03100.
22) 3-Oxotetradecanoyl-[acp] <=> (3R)-3-Hydroxytetradecanoyl-[acyl-carrier protein]. (3R)-3-Hydroxytetradecanoyl-[acyl-carrier protein] + NADP+ <=> 3-Oxotetradecanoyl-[acp] + NADPH + H+ (R04566, EC 1.1.1.100). Catalysed by 3-oxoacyl-[acyl-carrier protein] reductase: T303_03095.
23) (3R)-3-Hydroxytetradecanoyl-[acyl-carrier protein] <=> trans-Tetradec-2-enoyl-[acp]. (3R)-3-Hydroxytetradecanoyl-[acyl-carrier protein] <=> trans-Tetradec-2-enoyl-[acp] + H2O (R04568, EC 4.2.1.59). Catalysed by 3-hydroxyacyl-[acyl-carrier-protein] dehydratase: T303_03110.
24) trans-Tetradec-2-enoyl-[acp] <=> Tetradecanoyl-[acp]. Tetradecanoyl-[acp] + NAD+ <=> trans-Tetradec-2-enoyl-[acp] + NADH + H+ (R04966, EC 1.3.1.9). Catalysed by enoyl-[acyl-carrier protein] reductase II: T303_03085.
25) Tetradecanoyl-[acp] + Malonyl-[acyl-carrier protein] <=> 3-Oxohexadecanoyl-[acp]. Tetradecanoyl-[acp] + Malonyl-[acyl-carrier protein] <=> 3-Oxohexadecanoyl-[acp] + CO2 + Acyl-carrier protein (R04968, EC 2.3.1.179). Catalysed by 3-oxoacyl-[acyl-carrier-protein] synthase II: T303_03100.
26) 3-Oxohexadecanoyl-[acp] <=> (3R)-3-Hydroxypalmitoyl-[acyl-carrier protein]. (3R)-3-Hydroxypalmitoyl-[acyl-carrier protein] + NADP+ <=> 3-Oxohexadecanoyl-[acp] + NADPH + H+ (R04543, EC 1.1.1.100). Catalysed by 3-oxoacyl-[acyl-carrier protein] reductase: T303_03095.
27) (3R)-3-Hydroxypalmitoyl-[acyl-carrier protein] <=> trans-Hexadec-2-enoyl-[acp]. (3R)-3-Hydroxypalmitoyl-[acyl-carrier protein] <=> trans-Hexadec-2-enoyl-[acp] + H2O (R04544, EC 4.2.1.59). Catalysed by 3-hydroxyacyl-[acyl-carrier-protein] dehydratase: T303_03110.
28) trans-Hexadec-2-enoyl-[acp] <=> Hexadecanoyl-[acp]. Hexadecanoyl-[acp] + NAD+ <=> trans-Hexadec-2-enoyl-[acp] + NADH + H+ (R04969, EC 1.3.1.9). Catalysed by enoyl-[acyl-carrier protein] reductase II: T303_03085.

Reaction sequence 2
1) Pyruvate <=> (S)-2-Acetolactate. (S)-2-Acetolactate + CO2 <=> 2 Pyruvate (R00226, EC 2.2.1.6). Catalysed by acetolactate synthase I/II/III large subunit: T303_00300; acetolactate synthase I/III small subunit: T303_00295.
2) (S)-2-Acetolactate <=> 3-Hydroxy-3-methyl-2-oxobutanoic acid (R05071, EC 1.1.1.86). Catalysed by ketol-acid reductoisomerase: T303_00290.
3) 3-Hydroxy-3-methyl-2-oxobutanoic acid => (R)-2,3-Dihydroxy-3-methylbutanoate. (R)-2,3-Dihydroxy-3-methylbutanoate + NADP+ <=> 3-Hydroxy-3-methyl-2-oxobutanoic acid + NADPH + H+ (R04440, EC 1.1.1.86). Catalysed by ketol-acid reductoisomerase: T303_00290.
  Alternative to steps 2-3: (S)-2-Acetolactate => (R)-2,3-Dihydroxy-3-methylbutanoate. (R)-2,3-Dihydroxy-3-methylbutanoate + NADP+ <=> (S)-2-Acetolactate + NADPH + H+ (R04439, EC 1.1.1.86). Catalysed by ketol-acid reductoisomerase: T303_00290.
4) (R)-2,3-Dihydroxy-3-methylbutanoate <=> 3-Methyl-2-oxobutanoic acid. (R)-2,3-Dihydroxy-3-methylbutanoate <=> 3-Methyl-2-oxobutanoic acid + H2O (R04441, EC 4.2.1.9). Catalysed by dihydroxy-acid dehydratase: T303_08845.
5) 3-Methyl-2-oxobutanoic acid <=> L-Valine. L-Valine + 2-Oxoglutarate <=> 3-Methyl-2-oxobutanoic acid + L-Glutamate (R01214, EC 2.6.1.42). Catalysed by branched-chain amino acid aminotransferase: T303_04105.
6) New starting compound: 2-Oxobutanoate <=> (S)-2-Aceto-2-hydroxybutanoate. Pyruvate + 2-Oxobutanoate <=> (S)-2-Aceto-2-hydroxybutanoate + CO2 (R08648, EC 2.2.1.6). Catalysed by acetolactate synthase I/II/III large subunit: T303_00300; acetolactate synthase I/III small subunit: T303_00295.
7) (S)-2-Aceto-2-hydroxybutanoate <=> (R)-3-Hydroxy-3-methyl-2-oxopentanoate (R05069, EC 1.1.1.86). Catalysed by ketol-acid reductoisomerase: T303_00290.
8) (R)-3-Hydroxy-3-methyl-2-oxopentanoate => (R)-2,3-Dihydroxy-3-methylpentanoate. (R)-2,3-Dihydroxy-3-methylpentanoate + NADP+ <=> (R)-3-Hydroxy-3-methyl-2-oxopentanoate + NADPH + H+ (R05068, EC 1.1.1.86). Catalysed by ketol-acid reductoisomerase: T303_00290.
9) (R)-2,3-Dihydroxy-3-methylpentanoate <=> (S)-3-Methyl-2-oxopentanoic acid. (R)-2,3-Dihydroxy-3-methylpentanoate <=> (S)-3-Methyl-2-oxopentanoic acid + H2O (R05070, EC 4.2.1.9). Catalysed by dihydroxy-acid dehydratase: T303_08845.
10) (S)-3-Methyl-2-oxopentanoic acid <=> L-Isoleucine. L-Isoleucine + 2-Oxoglutarate <=> (S)-3-Methyl-2-oxopentanoic acid + L-Glutamate (R02199, EC 2.6.1.42). Catalysed by branched-chain amino acid aminotransferase: T303_04105.

Reaction sequence 3
1) 5-Phospho-alpha-D-ribose 1-diphosphate <=> 1-(5-Phospho-D-ribosyl)-ATP. 1-(5-Phospho-D-ribosyl)-ATP + Diphosphate <=> ATP + 5-Phospho-alpha-D-ribose 1-diphosphate (R01071, EC 2.4.2.17). Catalysed by ATP phosphoribosyltransferase: T303_07055; ATP phosphoribosyltransferase regulatory subunit: T303_07060.
2) 1-(5-Phospho-D-ribosyl)-ATP <=> Phosphoribosyl-AMP. 1-(5-Phospho-D-ribosyl)-ATP + H2O <=> Phosphoribosyl-AMP + Diphosphate (R04035, EC 3.6.1.31). Catalysed by phosphoribosyl-ATP pyrophosphohydrolase: T303_07020.
3) Phosphoribosyl-AMP <=> 5-(5-Phospho-D-ribosylaminoformimino)-1-(5-phosphoribosyl)-imidazole-4-carboxamide. Phosphoribosyl-AMP + H2O <=> 5-(5-Phospho-D-ribosylaminoformimino)-1-(5-phosphoribosyl)-imidazole-4-carboxamide (R04037, EC 3.5.4.19). Catalysed by phosphoribosyl-AMP cyclohydrolase: T303_07025.
4) 5-(5-Phospho-D-ribosylaminoformimino)-1-(5-phosphoribosyl)-imidazole-4-carboxamide <=> N-(5'-Phospho-D-1'-ribulosylformimino)-5-amino-1-(5''-phospho-D-ribosyl)-4-imidazolecarboxamide (R04640, EC 5.3.1.16). Catalysed by phosphoribosylformimino-5-aminoimidazole carboxamide ribotide isomerase: T303_07035.
5) N-(5'-Phospho-D-1'-ribulosylformimino)-5-amino-1-(5''-phospho-D-ribosyl)-4-imidazolecarboxamide <=> D-erythro-1-(Imidazol-4-yl)glycerol 3-phosphate. N-(5'-Phospho-D-1'-ribulosylformimino)-5-amino-1-(5''-phospho-D-ribosyl)-4-imidazolecarboxamide + L-Glutamine <=> D-erythro-1-(Imidazol-4-yl)glycerol 3-phosphate + 1-(5'-Phosphoribosyl)-5-amino-4-imidazolecarboxamide + L-Glutamate (R04558, EC 4.3.2.10). Catalysed by imidazole glycerol-phosphate synthase subunit HisF: T303_07030; imidazole glycerol-phosphate synthase subunit HisH: hisH (T303_07040).
6) D-erythro-1-(Imidazol-4-yl)glycerol 3-phosphate <=> 3-(Imidazol-4-yl)-2-oxopropyl phosphate. D-erythro-1-(Imidazol-4-yl)glycerol 3-phosphate <=> 3-(Imidazol-4-yl)-2-oxopropyl phosphate + H2O (R03457, EC 4.2.1.19). Catalysed by imidazoleglycerol-phosphate dehydratase: hisB (T303_07045).
7) 3-(Imidazol-4-yl)-2-oxopropyl phosphate <=> L-Histidinol phosphate. L-Histidinol phosphate + 2-Oxoglutarate <=> 3-(Imidazol-4-yl)-2-oxopropyl phosphate + L-Glutamate (R03243, EC 2.6.1.9). Catalysed by histidinol-phosphate aminotransferase: T303_07065.
8) L-Histidinol phosphate <=> L-Histidinol. L-Histidinol phosphate + H2O <=> L-Histidinol + Orthophosphate (R03013, EC 3.1.3.15). Catalysed by histidinol-phosphatase (PHP family): T303_07100.
9) L-Histidinol <=> L-Histidinal. L-Histidinol + NAD+ <=> L-Histidinal + NADH + H+ (R03012, EC 1.1.1.23). Catalysed by histidinol dehydrogenase: T303_07050.
10) L-Histidinal <=> L-Histidine. L-Histidinal + H2O + NAD+ <=> L-Histidine + NADH + H+ (R01163, EC 1.1.1.23). Catalysed by histidinol dehydrogenase: T303_07050.

Reaction sequence 4
1) alpha-D-Glucose <=> alpha-D-Glucose 6-phosphate. ATP + alpha-D-Glucose <=> ADP + alpha-D-Glucose 6-phosphate (R01786, EC 2.7.1.2). Catalysed by glucokinase: T303_04850.
2) alpha-D-Glucose 6-phosphate <=> D-Fructose 6-phosphate (R13199, EC 5.3.1.9). Catalysed by glucose-6-phosphate isomerase: T303_02195.
3) D-Fructose 6-phosphate <=> D-Fructose 1,6-bisphosphate. ATP + D-Fructose 6-phosphate <=> ADP + D-Fructose 1,6-bisphosphate (R00756, EC 2.7.1.11). Catalysed by 6-phosphofructokinase 1: T303_06845.
4) D-Fructose 1,6-bisphosphate <=> Glycerone phosphate + D-Glyceraldehyde 3-phosphate (R01068, EC 4.1.2.13). Catalysed by fructose-bisphosphate aldolase, class II: T303_00465.
5) Glycerone phosphate <=> D-Glyceraldehyde 3-phosphate. D-Glyceraldehyde 3-phosphate <=> Glycerone phosphate (R01015, EC 5.3.1.1). Catalysed by triosephosphate isomerase (TIM): T303_03545.
6) D-Glyceraldehyde 3-phosphate <=> 3-Phospho-D-glyceroyl phosphate. D-Glyceraldehyde 3-phosphate + Orthophosphate + NAD+ <=> 3-Phospho-D-glyceroyl phosphate + NADH + H+ (R01061, EC 1.2.1.12). Catalysed by glyceraldehyde 3-phosphate dehydrogenase (phosphorylating): T303_09765.
7) 3-Phospho-D-glyceroyl phosphate <=> 3-Phospho-D-glycerate. ATP + 3-Phospho-D-glycerate <=> ADP + 3-Phospho-D-glyceroyl phosphate (R01512, EC 2.7.2.3). Catalysed by phosphoglycerate kinase: T303_09735.
8) 3-Phospho-D-glycerate <=> 2-Phospho-D-glycerate. 2-Phospho-D-glycerate <=> 3-Phospho-D-glycerate (R01518, EC 5.4.2.11). Catalysed by 2,3-bisphosphoglycerate-dependent phosphoglycerate mutase: T303_06885.
9) 2-Phospho-D-glycerate <=> Phosphoenolpyruvate. 2-Phospho-D-glycerate <=> Phosphoenolpyruvate + H2O (R00658, EC 4.2.1.11). Catalysed by enolase 1/2/3: T303_04345.
10) Phosphoenolpyruvate <=> Pyruvate. ATP + Pyruvate <=> ADP + Phosphoenolpyruvate (R00200, EC 2.7.1.40). Catalysed by pyruvate kinase: T303_06840.

Reaction sequence 5 (genes listed for only part of it)
1) L-Aspartate <=> 4-Phospho-L-aspartate. ATP + L-Aspartate <=> ADP + 4-Phospho-L-aspartate (R00480, EC 2.7.2.4). Catalysed by aspartate kinase: T303_03055.
2) 4-Phospho-L-aspartate <=> L-Aspartate 4-semialdehyde. L-Aspartate 4-semialdehyde + Orthophosphate + NADP+ <=> 4-Phospho-L-aspartate + NADPH + H+ (R02291, EC 1.2.1.11). Catalysed by aspartate-semialdehyde dehydrogenase: T303_07430.
3) L-Aspartate 4-semialdehyde <=> L-Homoserine. L-Homoserine + NAD+ <=> L-Aspartate 4-semialdehyde + NADH + H+ (R01773, EC 1.1.1.3). Catalysed by homoserine dehydrogenase: T303_03450. Alternatively: L-Homoserine + NADP+ <=> L-Aspartate 4-semialdehyde + NADPH + H+ (R01775, EC 1.1.1.3). Catalysed by homoserine dehydrogenase: T303_03450.
4) L-Homoserine <=> O-Succinyl-L-homoserine. Succinyl-CoA + L-Homoserine <=> CoA + O-Succinyl-L-homoserine (R01777, EC 2.3.1.46). Catalysed by homoserine O-succinyltransferase/O-acetyltransferase: T303_06975.
5) O-Succinyl-L-homoserine <=> L-Cystathionine. O-Succinyl-L-homoserine + L-Cysteine <=> L-Cystathionine + Succinate (R03260, EC 2.5.1.48). Catalysed by cystathionine gamma-synthase: T303_02895.
6) From the product of step 3: L-Homoserine <=> O-Phospho-L-homoserine. ATP + L-Homoserine <=> ADP + O-Phospho-L-homoserine (R01771, EC 2.7.1.39). Catalysed by homoserine kinase: T303_03455.
7) O-Phospho-L-homoserine <=> L-Cystathionine. Reaction R13363.
8) L-Cystathionine <=> L-Homocysteine. L-Cystathionine + H2O <=> L-Homocysteine + Ammonia + Pyruvate (R01286, EC 4.4.1.13). Catalysed by cysteine-S-conjugate beta-lyase: T303_05425; cysteine-S-conjugate beta-lyase: T303_02900.
9) L-Homocysteine <=> L-Methionine. 5-Methyltetrahydropteroyltri-L-glutamate + L-Homocysteine <=> Tetrahydropteroyltri-L-glutamate + L-Methionine (R04405, EC 2.1.1.14). Catalysed by 5-methyltetrahydropteroyltriglutamate--homocysteine methyltransferase: T303_05130.

Reaction sequence 6
1) ADP <=> dADP. dADP + Thioredoxin disulfide + H2O <=> Thioredoxin + ADP (R02017, EC 1.17.4.1). Catalysed by ribonucleoside-diphosphate reductase alpha chain: T303_07300; ribonucleoside-diphosphate reductase beta chain: T303_07305.
2) dADP <=> dATP. ATP + dADP <=> ADP + dATP (R01137, EC 2.7.4.6). Catalysed by nucleoside-diphosphate kinase: T303_05660.
3) New starting compound: GDP <=> dGDP. dGDP + Thioredoxin disulfide + H2O <=> GDP + Thioredoxin (R02019, EC 1.17.4.1). Catalysed by ribonucleoside-diphosphate reductase alpha chain: T303_07300; ribonucleoside-diphosphate reductase beta chain: T303_07305.
4) dGDP <=> dGTP. ATP + dGDP <=> ADP + dGTP (R01857, EC 2.7.4.6). Catalysed by nucleoside-diphosphate kinase: T303_05660.
5) New starting compound: CDP <=> dCDP. dCDP + Thioredoxin disulfide + H2O <=> Thioredoxin + CDP (R02024, EC 1.17.4.1). Catalysed by ribonucleoside-diphosphate reductase alpha chain: T303_07300; ribonucleoside-diphosphate reductase beta chain: T303_07305.
6) dCDP <=> dCTP. ATP + dCDP <=> ADP + dCTP (R02326, EC 2.7.4.6). Catalysed by nucleoside-diphosphate kinase: T303_05660.
7) New starting compound: UDP <=> dUDP. dUDP + Thioredoxin disulfide + H2O <=> Thioredoxin + UDP (R02018, EC 1.17.4.1). Catalysed by ribonucleoside-diphosphate reductase alpha chain: T303_07300; ribonucleoside-diphosphate reductase beta chain: T303_07305.
8) dUDP <=> dUTP. ATP + dUDP <=> ADP + dUTP (R02331, EC 2.7.4.6). Catalysed by nucleoside-diphosphate kinase: T303_05660.

Reaction sequence 7
1) GTP <=> Formamidopyrimidine nucleoside triphosphate. GTP + H2O <=> Formamidopyrimidine nucleoside triphosphate (R00428, EC 3.5.4.16). Catalysed by GTP cyclohydrolase IA: T303_08540.
2) Formamidopyrimidine nucleoside triphosphate <=> 2,5-Diaminopyrimidine nucleoside triphosphate. Formamidopyrimidine nucleoside triphosphate + H2O <=> 2,5-Diaminopyrimidine nucleoside triphosphate + Formate (R05046, EC 3.5.4.16). Catalysed by GTP cyclohydrolase IA: T303_08540.
3) 2,5-Diaminopyrimidine nucleoside triphosphate <=> 2,5-Diamino-6-(5'-triphosphoryl-3',4'-trihydroxy-2'-oxopentyl)-amino-4-oxopyrimidine (R05048, EC 3.5.4.16). Catalysed by GTP cyclohydrolase IA: T303_08540.
4) 2,5-Diamino-6-(5'-triphosphoryl-3',4'-trihydroxy-2'-oxopentyl)-amino-4-oxopyrimidine <=> 7,8-Dihydroneopterin 3'-triphosphate. 7,8-Dihydroneopterin 3'-triphosphate + H2O <=> 2,5-Diamino-6-(5'-triphosphoryl-3',4'-trihydroxy-2'-oxopentyl)-amino-4-oxopyrimidine (R04639, EC 3.5.4.16). Catalysed by GTP cyclohydrolase IA: T303_08540.
5) 7,8-Dihydroneopterin 3'-triphosphate <=> 6-Carboxy-5,6,7,8-tetrahydropterin. 7,8-Dihydroneopterin 3'-triphosphate + H2O <=> 6-Carboxy-5,6,7,8-tetrahydropterin + Acetaldehyde + Triphosphate (R09959, EC 4.1.2.50). Catalysed by 6-pyruvoyltetrahydropterin/6-carboxytetrahydropterin synthase: T303_05320.
6) 6-Carboxy-5,6,7,8-tetrahydropterin <=> 7-Carboxy-7-carbaguanine. 6-Carboxy-5,6,7,8-tetrahydropterin <=> 7-Carboxy-7-carbaguanine + Ammonia (R10002, EC 4.3.99.3). Catalysed by 7-carboxy-7-deazaguanine synthase: T303_05325.
7) 7-Carboxy-7-carbaguanine <=> 7-Cyano-7-carbaguanine. 2 ATP + Ammonia + 7-Carboxy-7-carbaguanine <=> 2 AMP + 2 Diphosphate + 7-Cyano-7-carbaguanine (R09978, EC 6.3.4.20). Catalysed by 7-cyano-7-deazaguanine synthase: T303_05315.
8) 7-Cyano-7-carbaguanine <=> 7-Aminomethyl-7-carbaguanine. 7-Aminomethyl-7-carbaguanine + 2 NADP+ <=> 7-Cyano-7-carbaguanine + 2 NADPH + 2 H+ (R07605, EC 1.7.1.13). Catalysed by 7-cyano-7-deazaguanine reductase: T303_05330.

Reaction sequence 8
1) Oxaloacetate + Acetyl-CoA <=> Citrate. Citrate + CoA <=> Acetyl-CoA + H2O + Oxaloacetate (R00351, EC 2.3.3.5). Catalysed by 2-methylcitrate synthase: T303_07280.
2) Citrate <=> Isocitrate. Citrate <=> cis-Aconitate + H2O (R01325, EC 4.2.1.3). Catalysed by aconitate hydratase A / 2-methylisocitrate dehydratase: T303_07285. Then: Isocitrate <=> cis-Aconitate + H2O (R01900, EC 4.2.1.3). Catalysed by aconitate hydratase A / 2-methylisocitrate dehydratase: T303_07285. Alternatively: Citrate <=> Isocitrate (R01324, EC 4.2.1.3). Catalysed by aconitate hydratase A / 2-methylisocitrate dehydratase: T303_07285.
3) Isocitrate <=> 2-Oxoglutarate. Isocitrate + NADP+ <=> Oxalosuccinate + NADPH + H+ (R01899, EC 1.1.1.42). Catalysed by isocitrate dehydrogenase: T303_07275. Then: Oxalosuccinate <=> 2-Oxoglutarate + CO2 (R00268, EC 1.1.1.42). Catalysed by isocitrate dehydrogenase: T303_07275. Alternatively: Isocitrate + NADP+ <=> 2-Oxoglutarate + CO2 + NADPH + H+ (R00267, EC 1.1.1.42). Catalysed by isocitrate dehydrogenase: T303_07275.

Reaction sequence 9
1) D-Fructose 6-phosphate <=> D-Glucosamine 6-phosphate. L-Glutamine + D-Fructose 6-phosphate <=> L-Glutamate + D-Glucosamine 6-phosphate (R00768, EC 2.6.1.16). Catalysed by glutamine---fructose-6-phosphate transaminase (isomerizing): T303_05515.
2) D-Glucosamine 6-phosphate <=> alpha-D-Glucosamine 1-phosphate. alpha-D-Glucosamine 1-phosphate <=> D-Glucosamine 6-phosphate (R02060, EC 5.4.2.10). Catalysed by phosphoglucosamine mutase: T303_07195.
3) alpha-D-Glucosamine 1-phosphate <=> N-Acetyl-alpha-D-glucosamine 1-phosphate. Acetyl-CoA + alpha-D-Glucosamine 1-phosphate <=> CoA + N-Acetyl-alpha-D-glucosamine 1-phosphate (R05332, EC 2.3.1.157). Catalysed by bifunctional UDP-N-acetylglucosamine pyrophosphorylase / glucosamine-1-phosphate N-acetyltransferase: T303_03955.
4) N-Acetyl-alpha-D-glucosamine 1-phosphate <=> UDP-N-acetyl-alpha-D-glucosamine. UTP + N-Acetyl-alpha-D-glucosamine 1-phosphate <=> Diphosphate + UDP-N-acetyl-alpha-D-glucosamine (R00416, EC 2.7.7.23). Catalysed by bifunctional UDP-N-acetylglucosamine pyrophosphorylase / glucosamine-1-phosphate N-acetyltransferase: T303_03955.
5) UDP-N-acetyl-alpha-D-glucosamine <=> UDP-N-acetyl-3-(1-carboxyvinyl)-D-glucosamine. Phosphoenolpyruvate + UDP-N-acetyl-alpha-D-glucosamine <=> UDP-N-acetyl-3-(1-carboxyvinyl)-D-glucosamine + Orthophosphate (R00660, EC 2.5.1.7). Catalysed by UDP-N-acetylglucosamine 1-carboxyvinyltransferase: T303_06680.
6) UDP-N-acetyl-3-(1-carboxyvinyl)-D-glucosamine <=> UDP-N-acetylmuramate. UDP-N-acetylmuramate + NAD+ <=> UDP-N-acetyl-3-(1-carboxyvinyl)-D-glucosamine + NADH + H+ (R03191, EC 1.3.1.98). Catalysed by UDP-N-acetylmuramate dehydrogenase: murB (T303_08515). Alternatively: UDP-N-acetylmuramate + NADP+ <=> UDP-N-acetyl-3-(1-carboxyvinyl)-D-glucosamine + NADPH + H+ (R03192, EC 1.3.1.98). Catalysed by UDP-N-acetylmuramate dehydrogenase: murB.

Reaction sequence 10
1) Chorismate <=> Anthranilate. Chorismate + Ammonia <=> Anthranilate + Pyruvate + H2O (R00985, EC 4.1.3.27). Catalysed by anthranilate synthase component I: T303_08790; anthranilate synthase component II: T303_08785. Alternatively: Chorismate + L-Glutamine <=> Anthranilate + Pyruvate + L-Glutamate (R00986, EC 4.1.3.27). Catalysed by anthranilate synthase component I: T303_08790; anthranilate synthase component II: T303_08785.
2) Anthranilate <=> N-(5-Phospho-D-ribosyl)anthranilate. N-(5-Phospho-D-ribosyl)anthranilate + Diphosphate <=> Anthranilate + 5-Phospho-alpha-D-ribose 1-diphosphate (R01073, EC 2.4.2.18). Catalysed by anthranilate phosphoribosyltransferase: T303_08780.
3) N-(5-Phospho-D-ribosyl)anthranilate <=> 1-(2-Carboxyphenylamino)-1-deoxy-D-ribulose 5-phosphate (R03509, EC 5.3.1.24). Catalysed by phosphoribosylanthranilate isomerase: T303_08770.
4) 1-(2-Carboxyphenylamino)-1-deoxy-D-ribulose 5-phosphate <=> Indoleglycerol phosphate. 1-(2-Carboxyphenylamino)-1-deoxy-D-ribulose 5-phosphate <=> Indoleglycerol phosphate + CO2 + H2O (R03508, EC 4.1.1.48). Catalysed by indole-3-glycerol phosphate synthase: T303_08775.
5) Indoleglycerol phosphate <=> L-Tryptophan. L-Serine + Indoleglycerol phosphate <=> L-Tryptophan + D-Glyceraldehyde 3-phosphate + H2O (R02722, EC 4.2.1.20). Catalysed by tryptophan synthase alpha chain: T303_08760; tryptophan synthase beta chain: T303_08765.

Reaction sequence 11
1) UDP <=> dUDP. Reaction R02018 (T303_07300, T303_07305), as in step 7 of reaction sequence 6.
2) dUDP <=> dUTP. Reaction R02331 (T303_05660), as in step 8 of reaction sequence 6.
3) dUTP <=> dUMP. dUTP + H2O <=> dUMP + Diphosphate (R02100, EC 3.6.1.23). Catalysed by dUTP diphosphatase: dut (T303_00075).
4) dUMP <=> dTMP. dUMP + 5,10-Methylenetetrahydrofolate <=> Dihydrofolate + dTMP (R02101, EC 2.1.1.45). Catalysed by thymidylate synthase: T303_04045.
5) dTMP <=> dTDP. ATP + dTMP <=> ADP + dTDP (R02094, EC 2.7.4.9). Catalysed by dTMP kinase: T303_03550.
6) dTDP <=> dTTP. ATP + dTDP <=> ADP + dTTP (R02093, EC 2.7.4.6). Catalysed by nucleoside-diphosphate kinase: T303_05660.

Reaction sequence 12
1) L-Glutamate <=> N-Acetyl-L-glutamate. Acetyl-CoA + L-Glutamate <=> CoA + N-Acetyl-L-glutamate (R00259, EC 2.3.1.1). Catalysed by glutamate N-acetyltransferase / amino-acid N-acetyltransferase: T303_03430.
2) N-Acetyl-L-glutamate <=> N-Acetyl-L-glutamate 5-phosphate. ATP + N-Acetyl-L-glutamate <=> ADP + N-Acetyl-L-glutamate 5-phosphate (R02649, EC 2.7.2.8). Catalysed by acetylglutamate kinase: T303_03435.
3) N-Acetyl-L-glutamate 5-phosphate <=> N-Acetyl-L-glutamate 5-semialdehyde. N-Acetyl-L-glutamate 5-semialdehyde + Orthophosphate + NADP+ <=> N-Acetyl-L-glutamate 5-phosphate + NADPH + H+ (R03443, EC 1.2.1.38). Catalysed by N-acetyl-gamma-glutamyl-phosphate reductase: T303_03425.
4) N-Acetyl-L-glutamate 5-semialdehyde <=> N-Acetylornithine. N-Acetylornithine + 2-Oxoglutarate <=> N-Acetyl-L-glutamate 5-semialdehyde + L-Glutamate (R02283, EC 2.6.1.11). Catalysed by acetylornithine/N-succinyldiaminopimelate aminotransferase: argD (T303_03440).
5) N-Acetylornithine <=> L-Ornithine. N-Acetylornithine + L-Glutamate <=> L-Ornithine + N-Acetyl-L-glutamate (R02282, EC 2.3.1.35). Catalysed by glutamate N-acetyltransferase / amino-acid N-acetyltransferase: T303_03430.

Reaction sequence 13
1) IMP <=> Xanthosine 5'-phosphate. IMP + NAD+ + H2O <=> Xanthosine 5'-phosphate + NADH + H+ (R01130, EC 1.1.1.205). Catalysed by IMP dehydrogenase: T303_01035.
2) Xanthosine 5'-phosphate <=> GMP. ATP + Xanthosine 5'-phosphate + Ammonia <=> AMP + Diphosphate + GMP (R01230, EC 6.3.5.2). Catalysed by GMP synthase (glutamine-hydrolysing): T303_05575. Alternatively: ATP + Xanthosine 5'-phosphate + L-Glutamine + H2O <=> AMP + Diphosphate + GMP + L-Glutamate (R01231, EC 6.3.5.2). Catalysed by GMP synthase (glutamine-hydrolysing): T303_05575.
3) GMP <=> GDP. ATP + GMP <=> ADP + GDP (R00332, EC 2.7.4.8). Catalysed by guanylate kinase: T303_08035.
4) GDP <=> GTP. ATP + GDP <=> ADP + GTP (R00330, EC 2.7.4.6). Catalysed by nucleoside-diphosphate kinase: T303_05660.

Reaction sequence 14
1) UMP <=> UDP. ATP + UMP <=> ADP + UDP (R00158, EC 2.7.4.22). Catalysed by uridylate kinase: pyrH (T303_03295).
2) UDP <=> UTP. ATP + UDP <=> ADP + UTP (R00156, EC 2.7.4.6). Catalysed by nucleoside-diphosphate kinase: T303_05660.
3) UTP <=> CTP. ATP + UTP + Ammonia <=> ADP + Orthophosphate + CTP (R00571, EC 6.3.4.2). Catalysed by CTP synthase: pyrG (T303_01945). Alternatively: ATP + UTP + L-Glutamine + H2O <=> ADP + Orthophosphate + CTP + L-Glutamate (R00573, EC 6.3.4.2). Catalysed by CTP synthase: pyrG.
4) CTP <=> CDP. ATP + CDP <=> ADP + CTP (R00570, EC 2.7.4.6). Catalysed by nucleoside-diphosphate kinase: T303_05660.

Reaction sequence 15
1) IMP <=> N6-(1,2-Dicarboxyethyl)-AMP. GTP + IMP + L-Aspartate <=> GDP + Orthophosphate + N6-(1,2-Dicarboxyethyl)-AMP (R01135, EC 6.3.4.4). Catalysed by adenylosuccinate synthase: T303_00655.
2) N6-(1,2-Dicarboxyethyl)-AMP <=> AMP. N6-(1,2-Dicarboxyethyl)-AMP <=> Fumarate + AMP (R01083, EC 4.3.2.2). Catalysed by adenylosuccinate lyase: T303_01405.
3) AMP <=> ADP. ATP + AMP <=> 2 ADP (R00127, EC 2.7.4.3). Catalysed by adenylate kinase: T303_00520.
4) ADP <=> ATP. ATP + NDP <=> ADP + Nucleoside triphosphate (R00331, EC 2.7.4.6). Catalysed by nucleoside-diphosphate kinase: T303_05660.

Reaction sequence 16
1) Tetrahydrofolate <=> 5,10-Methylenetetrahydrofolate. 5,10-Methylenetetrahydrofolate + Glycine + H2O <=> Tetrahydrofolate + L-Serine (R00945, EC 2.1.2.1). Catalysed by glycine hydroxymethyltransferase: glyA (T303_04975).
2) 5,10-Methylenetetrahydrofolate <=> 5,10-Methenyltetrahydrofolate. 5,10-Methylenetetrahydrofolate + NADP+ <=> 5,10-Methenyltetrahydrofolate + NADPH (R01220, EC 1.5.1.5). Catalysed by methylenetetrahydrofolate dehydrogenase (NADP+) / methenyltetrahydrofolate cyclohydrolase: T303_04230.
3) 5,10-Methenyltetrahydrofolate <=> 10-Formyltetrahydrofolate. 5,10-Methenyltetrahydrofolate + H2O <=> 10-Formyltetrahydrofolate + H+ (R01655, EC 3.5.4.9). Catalysed by methylenetetrahydrofolate dehydrogenase (NADP+) / methenyltetrahydrofolate cyclohydrolase: T303_04230.
4) 10-Formyltetrahydrofolate <=> Tetrahydrofolate. Tetrahydrofolate + Formate + ATP <=> ADP + Orthophosphate + 10-Formyltetrahydrofolate (R00943, EC 6.3.4.3). Catalysed by formate--tetrahydrofolate ligase: T303_05160.

Reaction sequence 17
1) Pantothenate <=> D-4'-Phosphopantothenate. ATP + Pantothenate <=> ADP + D-4'-Phosphopantothenate (R03018, EC 2.7.1.33). Catalysed by type I pantothenate kinase: T303_05230.
2) D-4'-Phosphopantothenate <=> (R)-4'-Phosphopantothenoyl-L-cysteine. CTP + D-4'-Phosphopantothenate + L-Cysteine <=> CMP + Diphosphate + (R)-4'-Phosphopantothenoyl-L-cysteine (R04231, EC 6.3.2.5). Catalysed by phosphopantothenate---cysteine ligase (CTP): T303_05155.

This pathway is Metabolic pathways - Streptococcus thermophilus ASCC 1275.
KEGG pathway sthe01100
Class: Pathway map
